One subsystem of Microbacterium sp. Leaf179 (dtriadis/ModelSEEDpy), a genome-scale metabolic model of Microbacterium sp. Leaf179: 8 reactions and 7 genes.
The model file names no subsystems; reactions are grouped by the subsystem or pathway that their identifiers have in BiGG, VMH, KEGG or MetaCyc, so a group may be only a fragment of its pathway.

- ATP + Pyridoxal → ADP + Pyridoxal phosphate + H+ in the cytosol. ATP:pyridoxal 5'-phosphotransferase (EC 2.7.1.35), encoded by ASF96_RS14380.
- H2O + 4-(Phosphonooxy)-threonine → Phosphate + 4-Hydroxy-L-threonine in the cytosol. O-Phospho-4-hydroxy-L-threonine phospho-lyase (adding water) (EC 4.2.3.1), encoded by ASF96_RS05865.
- ATP + Pyridoxol → ADP + H+ + Pyridoxine phosphate in the cytosol. ATP:pyridoxine 5'-phosphotransferase (EC 2.7.1.-, 2.7.1.35), encoded by ASF96_RS14380.
- O2 + Pyridoxine phosphate → Pyridoxal phosphate + H2O2 in the cytosol. Pyridoxine 5-phosphate:oxygen oxidoreductase (deaminating) (EC 1.4.3.5), encoded by ASF96_RS00655 or ASF96_RS01980.
- ATP + PM → ADP + H+ + Pyridoxamine phosphate in the cytosol. ATP:pyridoxal 5'-phosphotransferase (EC 2.7.1.35), encoded by ASF96_RS14380.
- H2O + O2 + Pyridoxamine phosphate → NH3 + Pyridoxal phosphate + H2O2 in the cytosol. Pyridoxamine-5'-phosphate:oxygen oxidoreductase (deaminating) (EC 1.4.3.5), encoded by ASF96_RS00655 or ASF96_RS01980.
- L-Glutamine + Glyceraldehyde3-phosphate + D-Ribulose5-phosphate → 3 H2O + Phosphate + Pyridoxal phosphate + L-Glutamate + H+ in the cytosol. Pyridoxal 5-phosphate synthase, encoded by ASF96_RS14370 and ASF96_RS14365.
- 2-Oxoglutarate + 4-(Phosphonooxy)-threonine ⇌ L-Glutamate + 2-Oxo-3-hydroxy-4-phosphobutanoate in the cytosol. O-Phospho-4-hydroxy-L-threonine:2-oxoglutarate aminotransferase (EC 2.6.1.52), encoded by ASF96_RS08675.

Subsystem: Vitamin B6 metabolism